One subsystem of 1333651.0 (lanl/friendlyNets), a genome-scale metabolic model of Bifidobacterium moukalabense: 12 reactions and 9 genes.
The model file names no subsystems; reactions are grouped by the subsystem or pathway that their identifiers have in BiGG, VMH, KEGG or MetaCyc, so a group may be only a fragment of its pathway.

reaction | equation | compartment | EC | gene rule | PMID
N-Succinyl-L-2,6-diaminoheptanedioate:2-oxoglutarate amino-transferase | N-Succinyl-L-2,6-diaminopimelate + 2-Oxoglutarate <=> N-Succinyl-L-2-amino-6-oxopimelate + L-Glutamate | cytosol | 2.6.1.17 | WP_137655691.1 | -
N-Succinyl-LL-2,6-diaminoheptanedioate amidohydrolase | H2O + N-Succinyl-L-2,6-diaminopimelate <=> Succinate + LL-2,6-Diaminopimelate | cytosol | 3.5.1.18 | WP_171001983.1 or WP_137656039.1 | -
LL-2,6-Diaminoheptanedioate 2-epimerase | LL-2,6-Diaminopimelate <=> meso-2,6-Diaminopimelate | cytosol | 5.1.1.7 | WP_137654804.1 | -
meso-2,6-diaminoheptanedioate carboxy-lyase (L-lysine-forming) | H+ + meso-2,6-Diaminopimelate => CO2 + L-Lysine | cytosol | 4.1.1.20 | WP_137656349.1 | -
UDP-N-acetylmuramoyl-L-alanyl-D-glutamate:(L)-meso-2,6-diaminoheptanedioate gamma-ligase (ADP-forming) | ATP + meso-2,6-Diaminopimelate + UDP-N-acetylmuramoyl-L-alanyl-D-glutamate => ADP + Phosphate + H+ + UDP-N-acetylmuramoyl-L-alanyl-D-gamma-glutamyl-meso-2-6-diaminopimelate | cytosol | 6.3.2.13 | - | -
UDP-N-acetylmuramoyl-L-alanyl-D-glutamyl-meso-2,6-diaminoheptanedioate:D-alanyl-D-alanine ligase(ADP-forming) | UDP-N-acetylmuramoyl-L-alanyl-D-gamma-glutamyl-meso-2-6-diaminopimelate + ATP + Ala-Ala => ADP + Phosphate + H+ + UDP-N-acetylmuramoyl-L-alanyl-D-glutamyl-6-carboxy-L-lysyl-D-alanyl- D-alanine | cytosol | 6.3.2.10, 6.3.2.15 | WP_137656271.1 | -
L-aspartate-4-semialdehyde hydro-lyase [adding pyruvate and cyclizing; (2S,4S)-4-hydroxy-2,3,4,5-tetrahydrodipicolinate-forming] | Pyruvate + L-Aspartate4-semialdehyde <=> (2S,4S)-4-Hydroxy-2,3,4,5-tetrahydrodipicolinate + H2O + H+ | cytosol | 4.3.3.7 | WP_137655218.1 | -
2,3,4,5-tetrahydrodipicolinate:NADP+ 4-oxidoreductase | H2O + NADP + tetrahydrodipicolinate <=> NADPH + H+ + (2S,4S)-4-Hydroxy-2,3,4,5-tetrahydrodipicolinate | cytosol | - | WP_137656102.1 | -
2,3,4,5-tetrahydrodipicolinate:NAD+ 4-oxidoreductase | H2O + NAD + tetrahydrodipicolinate <=> NADH + H+ + (2S,4S)-4-Hydroxy-2,3,4,5-tetrahydrodipicolinate | cytosol | 1.17.1.8 | WP_137656102.1 | -
rxn03012 | L-2-Amino-6-oxopimelate => H2O + H+ + tetrahydrodipicolinate | cytosol | 3.5.99.- | - | -
Succinyl-CoA:2,3,4,5-tetrahydropyridine-2,6-dicarboxylate N-succinyltransferase | tetrahydrodipicolinate + H2O + Succinyl-CoA => CoA + N-Succinyl-L-2-amino-6-oxopimelate | cytosol | 2.3.1.117 | WP_034877010.1 | -
2,3,4,5-Tetrahydrodipicolinate:NADP+ oxidoreductase | NADP + tetrahydrodipicolinate <=> NADPH + H+ + Dihydrodipicolinate | cytosol | 1.3.1.26 | WP_137656102.1 | -

Subsystem: Lysine biosynthesis